BO (cumbof/muODE): acetate conversion to acetyl-CoA
Organism: an organism or community that the file does not name
3 reactions and 1 gene.

reaction | equation | compartment | EC | gene rule | PMID
rxn00175_c0: Acetate:CoA ligase (AMP-forming) | ATP + CoA + Acetate → H+ + AMP + PPi + Acetyl-CoA | cytosol | 6.2.1.1 | CP012938_1_3805 | -
rxn00226_c0: ATP:acetate adenylyltransferase | ATP + Acetate → PPi + Acetyl adenylate | cytosol | 6.2.1.1 | CP012938_1_3805 | -
rxn00176_c0: acetyl adenylate:CoA acetyltransferase | CoA + Acetyl adenylate → H+ + AMP + Acetyl-CoA | cytosol | 6.2.1.1 | CP012938_1_3805 | -